One subsystem of blankName (saracardoso/Metabolic_Models), a genome-scale metabolic model of Homo sapiens: 24 reactions and 13 genes.

1. MAR05151
   1827 ATP + 13 glycyl-tRNA(gly) + 1828 H2O + 63 L-alanyl-tRNA(ala) + 27 L-arginyl-tRNA(arg) + 17 L-asparaginyl-tRNA(asn) + 36 L-aspartyl-tRNA(asp) + 35 L-cysteinyl-tRNA(cys) + 20 L-glutaminyl-tRNA(gln) + 62 L-glutamyl-tRNA(glu) + 16 L-histidyl-tRNA(his) + 9 L-isoleucyl-tRNA(ile) + 64 L-leucyl-tRNA(leu) + 60 L-lysyl-tRNA(lys) + 7 L-methionyl-tRNA(met) + 35 L-phenylalanyl-tRNA(phe) + 24 L-prolyl-tRNA(pro) + 28 L-seryl-tRNA(ser) + 29 L-threonyl-tRNA(thr) + 2 L-tryptophanyl-tRNA(trp) + 19 L-tyrosyl-tRNA(tyr) + 43 L-valyl-tRNA(val) -> 1827 ADP + albumin + 2425 H+ + 1827 Pi + 63 tRNA(ala) + 27 tRNA(arg) + 17 tRNA(asn) + 36 tRNA(asp) + 35 tRNA(cys) + 20 tRNA(gln) + 62 tRNA(glu) + 13 tRNA(gly) + 16 tRNA(his) + 9 tRNA(ile) + 64 tRNA(leu) + 60 tRNA(lys) + 7 tRNA(met) + 35 tRNA(phe) + 24 tRNA(pro) + 28 tRNA(ser) + 29 tRNA(thr) + 2 tRNA(trp) + 19 tRNA(tyr) + 43 tRNA(val)  (cytosol)
   Genes: ALB Closed in the default model.

2. MAR05152
   1269 ATP + 16 glycyl-tRNA(gly) + 1270 H2O + 34 L-alanyl-tRNA(ala) + 16 L-arginyl-tRNA(arg) + 19 L-asparaginyl-tRNA(asn) + 25 L-aspartyl-tRNA(asp) + 3 L-cysteinyl-tRNA(cys) + 17 L-glutaminyl-tRNA(gln) + 29 L-glutamyl-tRNA(glu) + 9 L-histidyl-tRNA(his) + 20 L-isoleucyl-tRNA(ile) + 59 L-leucyl-tRNA(leu) + 26 L-lysyl-tRNA(lys) + 14 L-methionyl-tRNA(met) + 25 L-phenylalanyl-tRNA(phe) + 16 L-prolyl-tRNA(pro) + 30 L-seryl-tRNA(ser) + 29 L-threonyl-tRNA(thr) + 3 L-tryptophanyl-tRNA(trp) + 9 L-tyrosyl-tRNA(tyr) + 24 L-valyl-tRNA(val) -> 1269 ADP + antichymotrypsin + 1680 H+ + 1269 Pi + 34 tRNA(ala) + 16 tRNA(arg) + 19 tRNA(asn) + 25 tRNA(asp) + 3 tRNA(cys) + 17 tRNA(gln) + 29 tRNA(glu) + 16 tRNA(gly) + 9 tRNA(his) + 20 tRNA(ile) + 59 tRNA(leu) + 26 tRNA(lys) + 14 tRNA(met) + 25 tRNA(phe) + 16 tRNA(pro) + 30 tRNA(ser) + 29 tRNA(thr) + 3 tRNA(trp) + 9 tRNA(tyr) + 24 tRNA(val)  (cytosol)
   Genes: SERPINA3 Closed in the default model.

3. MAR05153
   1254 ATP + 24 glycyl-tRNA(gly) + 1255 H2O + 26 L-alanyl-tRNA(ala) + 7 L-arginyl-tRNA(arg) + 19 L-asparaginyl-tRNA(asn) + 24 L-aspartyl-tRNA(asp) + 3 L-cysteinyl-tRNA(cys) + 18 L-glutaminyl-tRNA(gln) + 32 L-glutamyl-tRNA(glu) + 13 L-histidyl-tRNA(his) + 20 L-isoleucyl-tRNA(ile) + 51 L-leucyl-tRNA(leu) + 34 L-lysyl-tRNA(lys) + 10 L-methionyl-tRNA(met) + 27 L-phenylalanyl-tRNA(phe) + 19 L-prolyl-tRNA(pro) + 25 L-seryl-tRNA(ser) + 30 L-threonyl-tRNA(thr) + 3 L-tryptophanyl-tRNA(trp) + 6 L-tyrosyl-tRNA(tyr) + 27 L-valyl-tRNA(val) -> 1254 ADP + antitrypsin + 1657 H+ + 1254 Pi + 26 tRNA(ala) + 7 tRNA(arg) + 19 tRNA(asn) + 24 tRNA(asp) + 3 tRNA(cys) + 18 tRNA(gln) + 32 tRNA(glu) + 24 tRNA(gly) + 13 tRNA(his) + 20 tRNA(ile) + 51 tRNA(leu) + 34 tRNA(lys) + 10 tRNA(met) + 27 tRNA(phe) + 19 tRNA(pro) + 25 tRNA(ser) + 30 tRNA(thr) + 3 tRNA(trp) + 6 tRNA(tyr) + 27 tRNA(val)  (cytosol)
   Genes: SERPINA1

4. MAR05154
   13683 ATP + 207 glycyl-tRNA(gly) + 13684 H2O + 275 L-alanyl-tRNA(ala) + 150 L-arginyl-tRNA(arg) + 247 L-asparaginyl-tRNA(asn) + 233 L-aspartyl-tRNA(asp) + 25 L-cysteinyl-tRNA(cys) + 230 L-glutaminyl-tRNA(gln) + 298 L-glutamyl-tRNA(glu) + 115 L-histidyl-tRNA(his) + 285 L-isoleucyl-tRNA(ile) + 533 L-leucyl-tRNA(leu) + 357 L-lysyl-tRNA(lys) + 79 L-methionyl-tRNA(met) + 224 L-phenylalanyl-tRNA(phe) + 171 L-prolyl-tRNA(pro) + 392 L-seryl-tRNA(ser) + 300 L-threonyl-tRNA(thr) + 37 L-tryptophanyl-tRNA(trp) + 151 L-tyrosyl-tRNA(tyr) + 252 L-valyl-tRNA(val) -> 13683 ADP + apoB100 + 18220 H+ + 13683 Pi + 275 tRNA(ala) + 150 tRNA(arg) + 247 tRNA(asn) + 233 tRNA(asp) + 25 tRNA(cys) + 230 tRNA(gln) + 298 tRNA(glu) + 207 tRNA(gly) + 115 tRNA(his) + 285 tRNA(ile) + 533 tRNA(leu) + 357 tRNA(lys) + 79 tRNA(met) + 224 tRNA(phe) + 171 tRNA(pro) + 392 tRNA(ser) + 300 tRNA(thr) + 37 tRNA(trp) + 151 tRNA(tyr) + 252 tRNA(val)  (cytosol)
   Genes: APOB Closed in the default model.

5. MAR05155
   372 ATP + 6 glycyl-tRNA(gly) + 373 H2O + 11 L-alanyl-tRNA(ala) + 9 L-arginyl-tRNA(arg) + L-asparaginyl-tRNA(asn) + 8 L-aspartyl-tRNA(asp) + 2 L-cysteinyl-tRNA(cys) + 7 L-glutaminyl-tRNA(gln) + 5 L-glutamyl-tRNA(glu) + L-histidyl-tRNA(his) + 4 L-isoleucyl-tRNA(ile) + 20 L-leucyl-tRNA(leu) + 4 L-lysyl-tRNA(lys) + 5 L-methionyl-tRNA(met) + 3 L-phenylalanyl-tRNA(phe) + 9 L-prolyl-tRNA(pro) + 8 L-seryl-tRNA(ser) + 6 L-threonyl-tRNA(thr) + 4 L-tyrosyl-tRNA(tyr) + 11 L-valyl-tRNA(val) -> 372 ADP + apo-[ACP] + 496 H+ + 372 Pi + 11 tRNA(ala) + 9 tRNA(arg) + tRNA(asn) + 8 tRNA(asp) + 2 tRNA(cys) + 7 tRNA(gln) + 5 tRNA(glu) + 6 tRNA(gly) + tRNA(his) + 4 tRNA(ile) + 20 tRNA(leu) + 4 tRNA(lys) + 5 tRNA(met) + 3 tRNA(phe) + 9 tRNA(pro) + 8 tRNA(ser) + 6 tRNA(thr) + 4 tRNA(tyr) + 11 tRNA(val)  (cytosol) Closed in the default model.

6. MAR05156
   261 ATP + 3 glycyl-tRNA(gly) + 262 H2O + 3 L-alanyl-tRNA(ala) + L-arginyl-tRNA(arg) + L-asparaginyl-tRNA(asn) + 13 L-aspartyl-tRNA(asp) + L-cysteinyl-tRNA(cys) + 3 L-glutaminyl-tRNA(gln) + 9 L-glutamyl-tRNA(glu) + L-histidyl-tRNA(his) + 8 L-isoleucyl-tRNA(ile) + 10 L-leucyl-tRNA(leu) + 7 L-lysyl-tRNA(lys) + 5 L-methionyl-tRNA(met) + 3 L-phenylalanyl-tRNA(phe) + 5 L-prolyl-tRNA(pro) + 3 L-seryl-tRNA(ser) + L-threonyl-tRNA(thr) + 4 L-tyrosyl-tRNA(tyr) + 6 L-valyl-tRNA(val) -> 261 ADP + 334 H+ + mitoApo-[ACP] + 261 Pi + 3 tRNA(ala) + tRNA(arg) + tRNA(asn) + 13 tRNA(asp) + tRNA(cys) + 3 tRNA(gln) + 9 tRNA(glu) + 3 tRNA(gly) + tRNA(his) + 8 tRNA(ile) + 10 tRNA(leu) + 7 tRNA(lys) + 5 tRNA(met) + 3 tRNA(phe) + 5 tRNA(pro) + 3 tRNA(ser) + tRNA(thr) + 4 tRNA(tyr) + 6 tRNA(val)  (cytosol) Closed in the default model.

7. MAR05157
   249 ATP + 3 glycyl-tRNA(gly) + 250 H2O + 5 L-alanyl-tRNA(ala) + 4 L-arginyl-tRNA(arg) + L-asparaginyl-tRNA(asn) + 4 L-aspartyl-tRNA(asp) + 3 L-glutaminyl-tRNA(gln) + 8 L-glutamyl-tRNA(glu) + 4 L-isoleucyl-tRNA(ile) + 12 L-leucyl-tRNA(leu) + 9 L-lysyl-tRNA(lys) + 2 L-methionyl-tRNA(met) + 4 L-phenylalanyl-tRNA(phe) + 4 L-prolyl-tRNA(pro) + 9 L-seryl-tRNA(ser) + 3 L-threonyl-tRNA(thr) + L-tryptophanyl-tRNA(trp) + 7 L-valyl-tRNA(val) -> 249 ADP + apoC1 + 333 H+ + 249 Pi + 5 tRNA(ala) + 4 tRNA(arg) + tRNA(asn) + 4 tRNA(asp) + 3 tRNA(gln) + 8 tRNA(glu) + 3 tRNA(gly) + 4 tRNA(ile) + 12 tRNA(leu) + 9 tRNA(lys) + 2 tRNA(met) + 4 tRNA(phe) + 4 tRNA(pro) + 9 tRNA(ser) + 3 tRNA(thr) + tRNA(trp) + 7 tRNA(val)  (cytosol)
   Genes: APOC1

8. MAR05158
   303 ATP + 5 glycyl-tRNA(gly) + 304 H2O + 7 L-alanyl-tRNA(ala) + 2 L-arginyl-tRNA(arg) + L-asparaginyl-tRNA(asn) + 4 L-aspartyl-tRNA(asp) + 8 L-glutaminyl-tRNA(gln) + 8 L-glutamyl-tRNA(glu) + L-isoleucyl-tRNA(ile) + 15 L-leucyl-tRNA(leu) + 6 L-lysyl-tRNA(lys) + 3 L-methionyl-tRNA(met) + 4 L-phenylalanyl-tRNA(phe) + 5 L-prolyl-tRNA(pro) + 9 L-seryl-tRNA(ser) + 10 L-threonyl-tRNA(thr) + L-tryptophanyl-tRNA(trp) + 5 L-tyrosyl-tRNA(tyr) + 7 L-valyl-tRNA(val) -> 303 ADP + apoC2 + 400 H+ + 303 Pi + 7 tRNA(ala) + 2 tRNA(arg) + tRNA(asn) + 4 tRNA(asp) + 8 tRNA(gln) + 8 tRNA(glu) + 5 tRNA(gly) + tRNA(ile) + 15 tRNA(leu) + 6 tRNA(lys) + 3 tRNA(met) + 4 tRNA(phe) + 5 tRNA(pro) + 9 tRNA(ser) + 10 tRNA(thr) + tRNA(trp) + 5 tRNA(tyr) + 7 tRNA(val)  (cytosol)
   Genes: APOC2 Closed in the default model.

9. MAR05159
   297 ATP + 3 glycyl-tRNA(gly) + 298 H2O + 15 L-alanyl-tRNA(ala) + 4 L-arginyl-tRNA(arg) + 7 L-aspartyl-tRNA(asp) + 6 L-glutaminyl-tRNA(gln) + 5 L-glutamyl-tRNA(glu) + L-histidyl-tRNA(his) + 11 L-leucyl-tRNA(leu) + 6 L-lysyl-tRNA(lys) + 3 L-methionyl-tRNA(met) + 4 L-phenylalanyl-tRNA(phe) + 3 L-prolyl-tRNA(pro) + 12 L-seryl-tRNA(ser) + 5 L-threonyl-tRNA(thr) + 3 L-tryptophanyl-tRNA(trp) + 2 L-tyrosyl-tRNA(tyr) + 9 L-valyl-tRNA(val) -> 297 ADP + apoC3 + 394 H+ + 297 Pi + 15 tRNA(ala) + 4 tRNA(arg) + 7 tRNA(asp) + 6 tRNA(gln) + 5 tRNA(glu) + 3 tRNA(gly) + tRNA(his) + 11 tRNA(leu) + 6 tRNA(lys) + 3 tRNA(met) + 4 tRNA(phe) + 3 tRNA(pro) + 12 tRNA(ser) + 5 tRNA(thr) + 3 tRNA(trp) + 2 tRNA(tyr) + 9 tRNA(val)  (cytosol)
   Genes: APOC3 Closed in the default model.

10. MAR05160
   8022 ATP + 262 glycyl-tRNA(gly) + 8023 H2O + 134 L-alanyl-tRNA(ala) + 134 L-arginyl-tRNA(arg) + 138 L-asparaginyl-tRNA(asn) + 176 L-aspartyl-tRNA(asp) + 48 L-cysteinyl-tRNA(cys) + 110 L-glutaminyl-tRNA(gln) + 186 L-glutamyl-tRNA(glu) + 62 L-histidyl-tRNA(his) + 104 L-isoleucyl-tRNA(ile) + 166 L-leucyl-tRNA(leu) + 154 L-lysyl-tRNA(lys) + 48 L-methionyl-tRNA(met) + 98 L-phenylalanyl-tRNA(phe) + 114 L-prolyl-tRNA(pro) + 278 L-seryl-tRNA(ser) + 182 L-threonyl-tRNA(thr) + 60 L-tryptophanyl-tRNA(trp) + 98 L-tyrosyl-tRNA(tyr) + 122 L-valyl-tRNA(val) -> 8022 ADP + fibrinogen + 10622 H+ + 8022 Pi + 134 tRNA(ala) + 134 tRNA(arg) + 138 tRNA(asn) + 176 tRNA(asp) + 48 tRNA(cys) + 110 tRNA(gln) + 186 tRNA(glu) + 262 tRNA(gly) + 62 tRNA(his) + 104 tRNA(ile) + 166 tRNA(leu) + 154 tRNA(lys) + 48 tRNA(met) + 98 tRNA(phe) + 114 tRNA(pro) + 278 tRNA(ser) + 182 tRNA(thr) + 60 tRNA(trp) + 98 tRNA(tyr) + 122 tRNA(val)  (cytosol)
   Genes: FGA Closed in the default model.

11. MAR05161
   1218 ATP + 31 glycyl-tRNA(gly) + 1219 H2O + 30 L-alanyl-tRNA(ala) + 9 L-arginyl-tRNA(arg) + 21 L-asparaginyl-tRNA(asn) + 25 L-aspartyl-tRNA(asp) + 12 L-cysteinyl-tRNA(cys) + 17 L-glutaminyl-tRNA(gln) + 25 L-glutamyl-tRNA(glu) + 13 L-histidyl-tRNA(his) + 18 L-isoleucyl-tRNA(ile) + 31 L-leucyl-tRNA(leu) + 35 L-lysyl-tRNA(lys) + 5 L-methionyl-tRNA(met) + 8 L-phenylalanyl-tRNA(phe) + 21 L-prolyl-tRNA(pro) + 18 L-seryl-tRNA(ser) + 22 L-threonyl-tRNA(thr) + 8 L-tryptophanyl-tRNA(trp) + 21 L-tyrosyl-tRNA(tyr) + 36 L-valyl-tRNA(val) -> 1218 ADP + 1618 H+ + haptoglobin + 1218 Pi + 30 tRNA(ala) + 9 tRNA(arg) + 21 tRNA(asn) + 25 tRNA(asp) + 12 tRNA(cys) + 17 tRNA(gln) + 25 tRNA(glu) + 31 tRNA(gly) + 13 tRNA(his) + 18 tRNA(ile) + 31 tRNA(leu) + 35 tRNA(lys) + 5 tRNA(met) + 8 tRNA(phe) + 21 tRNA(pro) + 18 tRNA(ser) + 22 tRNA(thr) + 8 tRNA(trp) + 21 tRNA(tyr) + 36 tRNA(val)  (cytosol) Closed in the default model.

12. MAR05162
   2430 ATP + 62 glycyl-tRNA(gly) + 2431 H2O + 37 L-alanyl-tRNA(ala) + 42 L-arginyl-tRNA(arg) + 40 L-asparaginyl-tRNA(asn) + 36 L-aspartyl-tRNA(asp) + 48 L-cysteinyl-tRNA(cys) + 31 L-glutaminyl-tRNA(gln) + 56 L-glutamyl-tRNA(glu) + 24 L-histidyl-tRNA(his) + 22 L-isoleucyl-tRNA(ile) + 48 L-leucyl-tRNA(leu) + 49 L-lysyl-tRNA(lys) + 11 L-methionyl-tRNA(met) + 21 L-phenylalanyl-tRNA(phe) + 69 L-prolyl-tRNA(pro) + 56 L-seryl-tRNA(ser) + 61 L-threonyl-tRNA(thr) + 19 L-tryptophanyl-tRNA(trp) + 30 L-tyrosyl-tRNA(tyr) + 48 L-valyl-tRNA(val) -> 2430 ADP + 3239 H+ + 2430 Pi + plasminogen + 37 tRNA(ala) + 42 tRNA(arg) + 40 tRNA(asn) + 36 tRNA(asp) + 48 tRNA(cys) + 31 tRNA(gln) + 56 tRNA(glu) + 62 tRNA(gly) + 24 tRNA(his) + 22 tRNA(ile) + 48 tRNA(leu) + 49 tRNA(lys) + 11 tRNA(met) + 21 tRNA(phe) + 69 tRNA(pro) + 56 tRNA(ser) + 61 tRNA(thr) + 19 tRNA(trp) + 30 tRNA(tyr) + 48 tRNA(val)  (cytosol)
   Genes: PLG Closed in the default model.

13. MAR05163
   1866 ATP + 49 glycyl-tRNA(gly) + 1867 H2O + 42 L-alanyl-tRNA(ala) + 44 L-arginyl-tRNA(arg) + 25 L-asparaginyl-tRNA(asn) + 35 L-aspartyl-tRNA(asp) + 26 L-cysteinyl-tRNA(cys) + 26 L-glutaminyl-tRNA(gln) + 51 L-glutamyl-tRNA(glu) + 13 L-histidyl-tRNA(his) + 22 L-isoleucyl-tRNA(ile) + 51 L-leucyl-tRNA(leu) + 29 L-lysyl-tRNA(lys) + 9 L-methionyl-tRNA(met) + 21 L-phenylalanyl-tRNA(phe) + 33 L-prolyl-tRNA(pro) + 38 L-seryl-tRNA(ser) + 36 L-threonyl-tRNA(thr) + 14 L-tryptophanyl-tRNA(trp) + 21 L-tyrosyl-tRNA(tyr) + 37 L-valyl-tRNA(val) -> 1866 ADP + 2475 H+ + 1866 Pi + prothrombin + 42 tRNA(ala) + 44 tRNA(arg) + 25 tRNA(asn) + 35 tRNA(asp) + 26 tRNA(cys) + 26 tRNA(gln) + 51 tRNA(glu) + 49 tRNA(gly) + 13 tRNA(his) + 22 tRNA(ile) + 51 tRNA(leu) + 29 tRNA(lys) + 9 tRNA(met) + 21 tRNA(phe) + 33 tRNA(pro) + 38 tRNA(ser) + 36 tRNA(thr) + 14 tRNA(trp) + 21 tRNA(tyr) + 37 tRNA(val)  (cytosol)
   Genes: F2 Closed in the default model.

14. MAR05164
   2094 ATP + 52 glycyl-tRNA(gly) + 2095 H2O + 61 L-alanyl-tRNA(ala) + 27 L-arginyl-tRNA(arg) + 34 L-asparaginyl-tRNA(asn) + 45 L-aspartyl-tRNA(asp) + 40 L-cysteinyl-tRNA(cys) + 17 L-glutaminyl-tRNA(gln) + 42 L-glutamyl-tRNA(glu) + 19 L-histidyl-tRNA(his) + 15 L-isoleucyl-tRNA(ile) + 65 L-leucyl-tRNA(leu) + 58 L-lysyl-tRNA(lys) + 10 L-methionyl-tRNA(met) + 28 L-phenylalanyl-tRNA(phe) + 32 L-prolyl-tRNA(pro) + 41 L-seryl-tRNA(ser) + 30 L-threonyl-tRNA(thr) + 8 L-tryptophanyl-tRNA(trp) + 26 L-tyrosyl-tRNA(tyr) + 48 L-valyl-tRNA(val) -> MAM00186c + 2094 ADP + 2790 H+ + 2094 Pi + 61 tRNA(ala) + 27 tRNA(arg) + 34 tRNA(asn) + 45 tRNA(asp) + 40 tRNA(cys) + 17 tRNA(gln) + 42 tRNA(glu) + 52 tRNA(gly) + 19 tRNA(his) + 15 tRNA(ile) + 65 tRNA(leu) + 58 tRNA(lys) + 10 tRNA(met) + 28 tRNA(phe) + 32 tRNA(pro) + 41 tRNA(ser) + 30 tRNA(thr) + 8 tRNA(trp) + 26 tRNA(tyr) + 48 tRNA(val)  (cytosol)
   Genes: TFRC

15. MAR05165
   951 ATP + 18 glycyl-tRNA(gly) + 952 H2O + 39 L-alanyl-tRNA(ala) + 34 L-arginyl-tRNA(arg) + L-asparaginyl-tRNA(asn) + 11 L-aspartyl-tRNA(asp) + 2 L-cysteinyl-tRNA(cys) + 32 L-glutaminyl-tRNA(gln) + 40 L-glutamyl-tRNA(glu) + 2 L-histidyl-tRNA(his) + 2 L-isoleucyl-tRNA(ile) + 41 L-leucyl-tRNA(leu) + 13 L-lysyl-tRNA(lys) + 8 L-methionyl-tRNA(met) + 4 L-phenylalanyl-tRNA(phe) + 8 L-prolyl-tRNA(pro) + 14 L-seryl-tRNA(ser) + 12 L-threonyl-tRNA(thr) + 8 L-tryptophanyl-tRNA(trp) + 4 L-tyrosyl-tRNA(tyr) + 24 L-valyl-tRNA(val) -> 951 ADP + apoE + 1264 H+ + 951 Pi + 39 tRNA(ala) + 34 tRNA(arg) + tRNA(asn) + 11 tRNA(asp) + 2 tRNA(cys) + 32 tRNA(gln) + 40 tRNA(glu) + 18 tRNA(gly) + 2 tRNA(his) + 2 tRNA(ile) + 41 tRNA(leu) + 13 tRNA(lys) + 8 tRNA(met) + 4 tRNA(phe) + 8 tRNA(pro) + 14 tRNA(ser) + 12 tRNA(thr) + 8 tRNA(trp) + 4 tRNA(tyr) + 24 tRNA(val)  (cytosol)
   Genes: APOE

16. MAR05166, EC 3.4.24.19
   801 ATP + 11 glycyl-tRNA(gly) + 802 H2O + 23 L-alanyl-tRNA(ala) + 17 L-arginyl-tRNA(arg) + 5 L-asparaginyl-tRNA(asn) + 16 L-aspartyl-tRNA(asp) + 19 L-glutaminyl-tRNA(gln) + 30 L-glutamyl-tRNA(glu) + 6 L-histidyl-tRNA(his) + 41 L-leucyl-tRNA(leu) + 22 L-lysyl-tRNA(lys) + 4 L-methionyl-tRNA(met) + 8 L-phenylalanyl-tRNA(phe) + 10 L-prolyl-tRNA(pro) + 16 L-seryl-tRNA(ser) + 12 L-threonyl-tRNA(thr) + 5 L-tryptophanyl-tRNA(trp) + 7 L-tyrosyl-tRNA(tyr) + 15 L-valyl-tRNA(val) -> 801 ADP + apoA1 + 1061 H+ + 801 Pi + 23 tRNA(ala) + 17 tRNA(arg) + 5 tRNA(asn) + 16 tRNA(asp) + 19 tRNA(gln) + 30 tRNA(glu) + 11 tRNA(gly) + 6 tRNA(his) + 41 tRNA(leu) + 22 tRNA(lys) + 4 tRNA(met) + 8 tRNA(phe) + 10 tRNA(pro) + 16 tRNA(ser) + 12 tRNA(thr) + 5 tRNA(trp) + 7 tRNA(tyr) + 15 tRNA(val)  (cytosol)
   Genes: BMP1 Closed in the default model.

17. MAR05167
   315 ATP + 5 glycyl-tRNA(gly) + 316 H2O + 8 L-alanyl-tRNA(ala) + 3 L-asparaginyl-tRNA(asn) + 7 L-aspartyl-tRNA(asp) + 5 L-cysteinyl-tRNA(cys) + 5 L-glutaminyl-tRNA(gln) + 10 L-glutamyl-tRNA(glu) + L-histidyl-tRNA(his) + 4 L-isoleucyl-tRNA(ile) + 6 L-leucyl-tRNA(leu) + 12 L-lysyl-tRNA(lys) + 3 L-methionyl-tRNA(met) + 9 L-phenylalanyl-tRNA(phe) + 3 L-prolyl-tRNA(pro) + 7 L-seryl-tRNA(ser) + 4 L-threonyl-tRNA(thr) + L-tryptophanyl-tRNA(trp) + L-tyrosyl-tRNA(tyr) + 11 L-valyl-tRNA(val) -> 315 ADP + 415 H+ + 315 Pi + thioredoxin + 8 tRNA(ala) + 3 tRNA(asn) + 7 tRNA(asp) + 5 tRNA(cys) + 5 tRNA(gln) + 10 tRNA(glu) + 5 tRNA(gly) + tRNA(his) + 4 tRNA(ile) + 6 tRNA(leu) + 12 tRNA(lys) + 3 tRNA(met) + 9 tRNA(phe) + 3 tRNA(pro) + 7 tRNA(ser) + 4 tRNA(thr) + tRNA(trp) + tRNA(tyr) + 11 tRNA(val)  (cytosol)
   Evidence: PMID 14702039, 15164053, 16097034, 1874447, 1998498, 2176490, 2785919, 3170595 Closed in the default model.

18. MAR05168
   498 ATP + 10 glycyl-tRNA(gly) + 499 H2O + 11 L-alanyl-tRNA(ala) + 9 L-arginyl-tRNA(arg) + 4 L-asparaginyl-tRNA(asn) + 12 L-aspartyl-tRNA(asp) + 3 L-cysteinyl-tRNA(cys) + 10 L-glutaminyl-tRNA(gln) + 6 L-glutamyl-tRNA(glu) + 3 L-histidyl-tRNA(his) + 9 L-isoleucyl-tRNA(ile) + 15 L-leucyl-tRNA(leu) + 11 L-lysyl-tRNA(lys) + 4 L-methionyl-tRNA(met) + 6 L-phenylalanyl-tRNA(phe) + 12 L-prolyl-tRNA(pro) + 8 L-seryl-tRNA(ser) + 12 L-threonyl-tRNA(thr) + 2 L-tryptophanyl-tRNA(trp) + 2 L-tyrosyl-tRNA(tyr) + 17 L-valyl-tRNA(val) -> 498 ADP + 666 H+ + mitothioredoxin + 498 Pi + 11 tRNA(ala) + 9 tRNA(arg) + 4 tRNA(asn) + 12 tRNA(asp) + 3 tRNA(cys) + 10 tRNA(gln) + 6 tRNA(glu) + 10 tRNA(gly) + 3 tRNA(his) + 9 tRNA(ile) + 15 tRNA(leu) + 11 tRNA(lys) + 4 tRNA(met) + 6 tRNA(phe) + 12 tRNA(pro) + 8 tRNA(ser) + 12 tRNA(thr) + 2 tRNA(trp) + 2 tRNA(tyr) + 17 tRNA(val)  (cytosol)
   Evidence: PMID 10591208, 12032145, 12080052, 15461802, 15489334, 16195549 Closed in the default model.

19. MAR05169
   855 ATP + 21 glycyl-tRNA(gly) + 856 H2O + 21 L-alanyl-tRNA(ala) + 20 L-arginyl-tRNA(arg) + 11 L-asparaginyl-tRNA(asn) + 10 L-aspartyl-tRNA(asp) + 5 L-cysteinyl-tRNA(cys) + 17 L-glutaminyl-tRNA(gln) + 22 L-glutamyl-tRNA(glu) + 6 L-histidyl-tRNA(his) + 10 L-isoleucyl-tRNA(ile) + 31 L-leucyl-tRNA(leu) + 19 L-lysyl-tRNA(lys) + 12 L-methionyl-tRNA(met) + 6 L-phenylalanyl-tRNA(phe) + 12 L-prolyl-tRNA(pro) + 20 L-seryl-tRNA(ser) + 12 L-threonyl-tRNA(thr) + 5 L-tryptophanyl-tRNA(trp) + 4 L-tyrosyl-tRNA(tyr) + 21 L-valyl-tRNA(val) -> 855 ADP + 1147 H+ + 855 Pi + STAR + 21 tRNA(ala) + 20 tRNA(arg) + 11 tRNA(asn) + 10 tRNA(asp) + 5 tRNA(cys) + 17 tRNA(gln) + 22 tRNA(glu) + 21 tRNA(gly) + 6 tRNA(his) + 10 tRNA(ile) + 31 tRNA(leu) + 19 tRNA(lys) + 12 tRNA(met) + 6 tRNA(phe) + 12 tRNA(pro) + 20 tRNA(ser) + 12 tRNA(thr) + 5 tRNA(trp) + 4 tRNA(tyr) + 21 tRNA(val)  (cytosol) Closed in the default model.

20. MAR05170
   579 ATP + 13 glycyl-tRNA(gly) + 580 H2O + 10 L-alanyl-tRNA(ala) + 4 L-arginyl-tRNA(arg) + 3 L-asparaginyl-tRNA(asn) + 9 L-aspartyl-tRNA(asp) + 8 L-cysteinyl-tRNA(cys) + 4 L-glutaminyl-tRNA(gln) + 11 L-glutamyl-tRNA(glu) + 3 L-histidyl-tRNA(his) + 12 L-isoleucyl-tRNA(ile) + 28 L-leucyl-tRNA(leu) + 11 L-lysyl-tRNA(lys) + 4 L-methionyl-tRNA(met) + 5 L-phenylalanyl-tRNA(phe) + 19 L-prolyl-tRNA(pro) + 20 L-seryl-tRNA(ser) + 10 L-threonyl-tRNA(thr) + 3 L-tryptophanyl-tRNA(trp) + 4 L-tyrosyl-tRNA(tyr) + 12 L-valyl-tRNA(val) -> 579 ADP + GM2A + 767 H+ + 579 Pi + 10 tRNA(ala) + 4 tRNA(arg) + 3 tRNA(asn) + 9 tRNA(asp) + 8 tRNA(cys) + 4 tRNA(gln) + 11 tRNA(glu) + 13 tRNA(gly) + 3 tRNA(his) + 12 tRNA(ile) + 28 tRNA(leu) + 11 tRNA(lys) + 4 tRNA(met) + 5 tRNA(phe) + 19 tRNA(pro) + 20 tRNA(ser) + 10 tRNA(thr) + 3 tRNA(trp) + 4 tRNA(tyr) + 12 tRNA(val)  (cytosol) Closed in the default model.

21. MAR05171
   975 ATP + 28 glycyl-tRNA(gly) + 976 H2O + 38 L-alanyl-tRNA(ala) + 23 L-arginyl-tRNA(arg) + 5 L-asparaginyl-tRNA(asn) + 14 L-aspartyl-tRNA(asp) + 6 L-cysteinyl-tRNA(cys) + 7 L-glutaminyl-tRNA(gln) + 15 L-glutamyl-tRNA(glu) + 10 L-histidyl-tRNA(his) + 6 L-isoleucyl-tRNA(ile) + 37 L-leucyl-tRNA(leu) + 14 L-lysyl-tRNA(lys) + 14 L-methionyl-tRNA(met) + 10 L-phenylalanyl-tRNA(phe) + 26 L-prolyl-tRNA(pro) + 25 L-seryl-tRNA(ser) + 10 L-threonyl-tRNA(thr) + 3 L-tryptophanyl-tRNA(trp) + 14 L-tyrosyl-tRNA(tyr) + 20 L-valyl-tRNA(val) -> 975 ADP + apocytochrome-C + 1308 H+ + 975 Pi + 38 tRNA(ala) + 23 tRNA(arg) + 5 tRNA(asn) + 14 tRNA(asp) + 6 tRNA(cys) + 7 tRNA(gln) + 15 tRNA(glu) + 28 tRNA(gly) + 10 tRNA(his) + 6 tRNA(ile) + 37 tRNA(leu) + 14 tRNA(lys) + 14 tRNA(met) + 10 tRNA(phe) + 26 tRNA(pro) + 25 tRNA(ser) + 10 tRNA(thr) + 3 tRNA(trp) + 14 tRNA(tyr) + 20 tRNA(val)  (cytosol) Closed in the default model.

22. MAR05172
   1050 ATP + 18 glycyl-tRNA(gly) + 1051 H2O + 22 L-alanyl-tRNA(ala) + 12 L-arginyl-tRNA(arg) + 12 L-asparaginyl-tRNA(asn) + 26 L-aspartyl-tRNA(asp) + 6 L-cysteinyl-tRNA(cys) + 14 L-glutaminyl-tRNA(gln) + 15 L-glutamyl-tRNA(glu) + 9 L-histidyl-tRNA(his) + 12 L-isoleucyl-tRNA(ile) + 39 L-leucyl-tRNA(leu) + 18 L-lysyl-tRNA(lys) + 8 L-methionyl-tRNA(met) + 20 L-phenylalanyl-tRNA(phe) + 15 L-prolyl-tRNA(pro) + 31 L-seryl-tRNA(ser) + 25 L-threonyl-tRNA(thr) + 7 L-tryptophanyl-tRNA(trp) + 13 L-tyrosyl-tRNA(tyr) + 28 L-valyl-tRNA(val) -> 1050 ADP + glycogenin + 1389 H+ + 1050 Pi + 22 tRNA(ala) + 12 tRNA(arg) + 12 tRNA(asn) + 26 tRNA(asp) + 6 tRNA(cys) + 14 tRNA(gln) + 15 tRNA(glu) + 18 tRNA(gly) + 9 tRNA(his) + 12 tRNA(ile) + 39 tRNA(leu) + 18 tRNA(lys) + 8 tRNA(met) + 20 tRNA(phe) + 15 tRNA(pro) + 31 tRNA(ser) + 25 tRNA(thr) + 7 tRNA(trp) + 13 tRNA(tyr) + 28 tRNA(val)  (cytosol)
   Evidence: PMID 10395894, 10721716, 15489334, 8602861, 8661012 Closed in the default model.

23. MAR05174
   1425 ATP + 32 glycyl-tRNA(gly) + 1426 H2O + 34 L-alanyl-tRNA(ala) + 22 L-arginyl-tRNA(arg) + 20 L-asparaginyl-tRNA(asn) + 22 L-aspartyl-tRNA(asp) + 10 L-cysteinyl-tRNA(cys) + 13 L-glutaminyl-tRNA(gln) + 31 L-glutamyl-tRNA(glu) + 16 L-histidyl-tRNA(his) + 25 L-isoleucyl-tRNA(ile) + 38 L-leucyl-tRNA(leu) + 35 L-lysyl-tRNA(lys) + 7 L-methionyl-tRNA(met) + 21 L-phenylalanyl-tRNA(phe) + 20 L-prolyl-tRNA(pro) + 43 L-seryl-tRNA(ser) + 25 L-threonyl-tRNA(thr) + 9 L-tryptophanyl-tRNA(trp) + 17 L-tyrosyl-tRNA(tyr) + 35 L-valyl-tRNA(val) -> 1425 ADP + 1904 H+ + LPL + 1425 Pi + 34 tRNA(ala) + 22 tRNA(arg) + 20 tRNA(asn) + 22 tRNA(asp) + 10 tRNA(cys) + 13 tRNA(gln) + 31 tRNA(glu) + 32 tRNA(gly) + 16 tRNA(his) + 25 tRNA(ile) + 38 tRNA(leu) + 35 tRNA(lys) + 7 tRNA(met) + 21 tRNA(phe) + 20 tRNA(pro) + 43 tRNA(ser) + 25 tRNA(thr) + 9 tRNA(trp) + 17 tRNA(tyr) + 35 tRNA(val)  (cytosol) Closed in the default model.

24. PROTEIN_BS
   0.6 alanine + 0.377 arginine + 0.2881 asparagine + 0.359 aspartate + 0.145 cysteine + 0.386 glutamate + 0.322 glutamine + 0.538 glycine + 0.143 histidine + 0.324 isoleucine + 0.564 leucine + 0.57 lysine + 0.138 methionine + 0.219 phenylalanine + 0.313 proline + 0.43 serine + 0.386 threonine + 0.044 tryptophan + 0.182 tyrosine + 0.416 valine -> [protein]  (cytosol)

Genes: ALB, SERPINA3, SERPINA1, APOB, APOC1, APOC2, APOC3, FGA, PLG, F2, TFRC, APOE, BMP1

Subsystem: Protein assembly